Cell wall biosynthesis in Staphylococcus epidermidis NIHLM088
Subsystem of AGORA2 Staphylococcus epidermidis NIHLM088, a genome-scale metabolic model of Staphylococcus epidermidis NIHLM088, version 2.01. It holds 83 reactions and 45 genes.

1. dTDP-4-amino-4,6-dideoxy-D-glucose ammonia-lyase(dTDP-3-oxo-4,6-dideoxy-D-glucose-forming)
   dTDP-4-amino-4,6-dideoxy-D-galactose <-> dTDP-3-oxo-4,6-dideoxy-D-glucose + Ammonium  (cytosol)
   Genes: WP_002438698.1 or HMPREF9994_RS01085

2. R07384
   CMP + 2 H+ + Plasmenylethanolamine <-> 1-Alkenyl-2-acylglycerol + CDP-ethanolamine(1-)  (cytosol)
   Genes: mraY [WP_001830122.1] or HMPREF9994_RS08470
   MetaNetX MNXR17268

3. CDP-glycerol polyglycerophosphate glycerophosphotransferase
   N-Acetyl-beta-D-mannosaminyl-1,4-N-acetyl-D- glucosaminyldiphosphoundecaprenol + 45 CDPglycerol <-> 45 CMP + 45 H+ + Prenol-45n teichoic acid  (cytosol)
   Genes: HMPREF9994_RS10015 and HMPREF9994_RS05235
   MetaNetX MNXR28650

4. D-alanine-polyphosphoribitol ligase
   45 D-alanine + 45 ATP + Prenol-45n teichoic acid -> 45 AMP + 45 H2O + 45 Diphosphate + Prenol-45n teichoic acid-alanine substituted  (cytosol)
   Genes: HMPREF9994_RS01850 and HMPREF9994_RS01860 and (dltC [WP_001831996.1] or HMPREF9994_RS01855) and HMPREF9994_RS01845
   MetaNetX MNXR28649

5. Teichoic acid D-alanine substituted export
   Peptidoglycan polymer (n-1 subunits) + Prenol-45n teichoic acid-alanine substituted <-> glycerol teichoic acid (n=45), linked, D-ala substituted + Undecaprenyl phosphate  (cytosol)
   Genes: (HMPREF9994_RS10025 or HMPREF9994_RS04055) and (HMPREF9994_RS10020 or HMPREF9994_RS04060)
   MetaNetX MNXR28654

6. UDP-N-acetylglucosamine:undecaprenylphosphate N-acetylglucosamine -1-phosphate transferase, EC 2.7.8.33
   UDP-N-acetyl-alpha-D-glucosamine(2-) + Undecaprenyl phosphate -> UMP + Undecaprenyl diphospho N-acetyl-glucosamine  (cytosol)
   Genes: HMPREF9994_RS01395
   MetaNetX MNXR81467

7. Minor teichoic acid synthesis (n=30)
   H2O + 30 UDP-N-acetyl-D-galactosamine(2-) + 30 UDPglucose <-> minor teichoic acid (acetylgalactosamine glucose phosphate, n=30) + 30 UDP + 30 UMP  (cytosol)
   MetaNetX MNXR84311

8. phospho-N-acetylmuramoyl-pentapeptide-transferase (gamma-glutamate), EC 2.7.8.13
   UDP-N-acetylmuramoyl-L-alanyl-gamma-D-glutamyl-L-lysyl-D-alanyl-D-alanine + Undecaprenyl phosphate -> Undecaprenyl-diphospho-N-acetylmuramoyl-L-alanyl-gamma-D-glutamyl-L-lysyl-D-alanyl-D-alanine + UMP  (cytosol)
   Genes: HMPREF9994_RS08470 or mraY [WP_001830122.1]
   MetaNetX MNXR55822

9. UDP-N-acetylglucosamine-N-acetylmuramyl-(pentapeptide)pyrophosphoryl-undecaprenol N-acetylglucosamine transferase, EC 2.4.1.227
   Undecaprenyl-diphospho-N-acetylmuramoyl-L-alanyl-gamma-D-glutamyl-L-lysyl-D-alanyl-D-alanine + UDP-N-acetyl-alpha-D-glucosamine(2-) -> H+ + Undecaprenyl-diphospho-N-acetylmuramoyl-(N-acetylglucosamine)-L-alanyl-gamma-D-glutamyl-L-lysyl-D-alanyl-D-alanine + UDP  (cytosol)
   Genes: WP_002467698.1 or HMPREF9994_RS07660
   MetaNetX MNXR55984

10. glutamine synthetase (uaaGgla), EC 6.3.1.2
   ATP + Ammonium + Undecaprenyl-diphospho-N-acetylmuramoyl-(N-acetylglucosamine)-L-alanyl-gamma-D-glutamyl-L-lysyl-D-alanyl-D-alanine -> ADP + H+ + phosphate + Undecaprenyl-diphospho-N-acetylmuramoyl-(N-acetylglucosamine)-L-alanyl-D-isoglutaminyl-L-lysyl-D-alanyl-D-alanine  (cytosol)
   Genes: HMPREF9994_RS09070
   MetaNetX MNXR83020

11. phospho-N-acetylmuramoyl-pentapeptide-transferase (meso-2,6-diaminopimelate), EC 2.7.8.13
   Undecaprenyl phosphate + UDP-N-acetylmuramoyl-L-alanyl-D-glutamyl-meso-2,6-diaminopimeloyl-D-alanyl-D-alanine -> Undecaprenyl-diphospho-N-acetylmuramoyl-L-alanyl-D-glutamyl-meso-2,6-diaminopimeloyl-D-alanyl-D-alanine + UMP  (cytosol)
   Genes: HMPREF9994_RS08470 or mraY [WP_001830122.1]
   MetaNetX MNXR4101

12. UDP-N-acetylglucosamine-N-acetylmuramyl-(pentapeptide)pyrophosphoryl-undecaprenol N-acetylglucosamine transferase, EC 2.4.1.227
   UDP-N-acetyl-alpha-D-glucosamine(2-) + Undecaprenyl-diphospho-N-acetylmuramoyl-L-alanyl-D-glutamyl-meso-2,6-diaminopimeloyl-D-alanyl-D-alanine -> H+ + Undecaprenyl-diphospho-N-acetylmuramoyl-(N-acetylglucosamine)-L-ala-D-glu-meso-2,6-diaminopimeloyl-D-ala-D-ala + UDP  (cytosol)
   Genes: HMPREF9994_RS07660 or WP_002467698.1
   MetaNetX MNXR55985

13. glutamine synthetase (uaagmda), EC 6.3.1.2
   ATP + Ammonium + Undecaprenyl-diphospho-N-acetylmuramoyl-(N-acetylglucosamine)-L-ala-D-glu-meso-2,6-diaminopimeloyl-D-ala-D-ala -> ADP + H+ + phosphate + Undecaprenyl-diphospho-N-acetylmuramoyl-(N-acetylglucosamine)-L-alanyl-D-glutaminyl-meso-2,6-diaminopimeloyl-D-alanyl-D-alanine  (cytosol)
   Genes: HMPREF9994_RS09070
   MetaNetX MNXR83021

14. Peptidoglycan subunit synthesis
   Peptidoglycan polymer (n-1 subunits) + H+ + Undecaprenyl-diphospho-N-acetylmuramoyl-(N-acetylglucosamine)-L-ala-D-glu-meso-2,6-diaminopimeloyl-D-ala-D-ala -> Peptidoglycan polymer (n subunits) + CO2 + Undecaprenyl diphosphate  (cytosol)
   Genes: HMPREF9994_RS01970 or HMPREF9994_RS07540
   MetaNetX MNXR67415

15. undecaprenyl-diphosphatase, EC 3.6.1.27
   H2O + Undecaprenyl diphosphate -> H+ + phosphate + Undecaprenyl phosphate  (cytosol)
   Genes: HMPREF9994_RS09830 or EQW00_RS10365 [WP_001832082.1]
   MetaNetX MNXR55989

16. Teichoic acid glucose substituted export
   Peptidoglycan polymer (n-1 subunits) + Prenol-45n teichoic acid-glucose substituted <-> glycerol teichoic acid (n=45), linked, glucose substituted + Undecaprenyl phosphate  (cytosol)
   Genes: (HMPREF9994_RS10025 or HMPREF9994_RS04055) and (HMPREF9994_RS04060 or HMPREF9994_RS10020)
   MetaNetX MNXR28653

17. Teichoic acid unsubstituted export
   Peptidoglycan polymer (n-1 subunits) + Prenol-45n teichoic acid <-> glycerol teichoic acid (n=45), linked, unsubstituted + Undecaprenyl phosphate  (cytosol)
   Genes: (HMPREF9994_RS10020 or HMPREF9994_RS04060) and (HMPREF9994_RS04055 or HMPREF9994_RS10025)
   MetaNetX MNXR28652

18. Polyglycerol-phosphate alpha-glucosyltransferase
   Prenol-45n teichoic acid + 45 UDPglucose <-> 45 H+ + Prenol-45n teichoic acid-glucose substituted + 45 UDP  (cytosol)
   Genes: HMPREF9994_RS10370 or HMPREF9994_RS04180
   MetaNetX MNXR80491

19. Ethanolamine ammonia-lyase, EC 4.3.1.7
   Ethanolamine -> Acetaldehyde + Ammonium  (cytosol)
   Genes: HMPREF9994_RS03890 or WP_002440416.1
   Rhea 15316; KEGG R00749; MetaNetX MNXR97968

20. glucosamine-1-phosphate N-acetyltransferase, EC 2.3.1.157
   Acetyl-CoA + D-Glucosamine 1-phosphate -> N-Acetyl-D-glucosamine 1-phosphate + CoA + H+  (cytosol)
   Genes: 979200.3.2348_5_4.peg
   MetaNetX MNXR2417

21. glutamine synthetase (uaaAgld), EC 6.3.1.2
   ATP + Ammonium + Undecaprenyl-diphospho-N-acetylmuramoyl-(N-acetylglucosamine)-L-alanyl-D-glutamyl-L-lysyl-D-alanyl-D-alanine -> ADP + H+ + phosphate + Undecaprenyl-diphospho-N-acetylmuramoyl-(N-acetylglucosamine)-L-alanyl-D-glutaminyl-L-lysyl-D-alanyl-D-alanine  (cytosol)
   Genes: HMPREF9994_RS09070
   MetaNetX MNXR83019

22. Hexadecanoyl(palmitoyl)-glycerol-3-phosphate O-acyltransferase
   Glycerol 3-phosphate + fa6coa,Iso-C16:0 CoA Isohexadecanoyl-CoA <-> 1-hexadecanoyl-sn-glycerol 3-phosphate + CoA  (cytosol)
   Genes: plsY [WP_002439653.1] or (HMPREF9994_RS11055 and HMPREF9994_RS08690)
   MetaNetX MNXR80496

23. isoheptadecanoyl-UDP-glucosyltransferase (monoglucosyl)
   1,2-Diisoheptadecanoyl-sn-glycerol + UDPglucose <-> H+ + Monoglucosyl-1,2 diisoheptadecanoylglycerol + UDP  (cytosol)
   Genes: HMPREF9994_RS09645
   MetaNetX MNXR80528

24. isoheptadecanoyl-UDP-glucosyltransferase (diglucosyl)
   Monoglucosyl-1,2 diisoheptadecanoylglycerol + UDPglucose <-> Diglucosyl-1,2 diisoheptadecanoylglycerol + H+ + UDP  (cytosol)
   Genes: HMPREF9994_RS09645
   MetaNetX MNXR80519

25. isoheptadecanoyl-lipoteichoic acid synthesis (n=24), linked, unsubstituted, EC 2.7.8.12
   24 CDPglycerol + Diglucosyl-1,2 diisoheptadecanoylglycerol <-> 24 CMP + 24 H+ + Isoheptadecanoyllipoteichoic acid (n=24), linked, unsubstituted  (cytosol)
   Genes: HMPREF9994_RS05235
   MetaNetX MNXR28749

26. Isoheptadecanoyl-lipoteichoic acid synthesis n=24 linked glucose substituted
   Isoheptadecanoyllipoteichoic acid (n=24), linked, unsubstituted + 24 UDPglucose <-> 24 H+ + Isoheptadecanoyllipoteichoic acid (n=24), linked, glucose substituted + 24 UDP  (cytosol)
   Genes: HMPREF9994_RS04180 or HMPREF9994_RS10370
   MetaNetX MNXR80537

27. Isoheptadecanoyl-lipoteichoic acid synthesis n=24 unlinked D-alanine substituted
   24 D-alanine + 24 ATP + Isoheptadecanoyllipoteichoic acid (n=24), linked, unsubstituted -> 24 AMP + 24 H2O + Isoheptadecanoyllipoteichoic acid (n=24), linked, D-alanine substituted + 24 Diphosphate  (cytosol)
   Genes: HMPREF9994_RS01860
   MetaNetX MNXR28776

28. isoheptadecanoyl-lipoteichoic acid synthesis (n=24), linked, N-acetylglucosamine substituted, EC 2.7.8.-
   Isoheptadecanoyllipoteichoic acid (n=24), linked, unsubstituted + 24 UDP-N-acetyl-alpha-D-glucosamine(2-) <-> 24 H+ + Isoheptadecanoyllipoteichoic acid (n=24), linked, N-acetyl-D-glucosamine + 24 UDP  (cytosol)
   Genes: HMPREF9994_RS01395
   MetaNetX MNXR67457

29. isopentadecanoyl-UDP-glucosyltransferase (monoglucosyl)
   1,2-Diisopentadecanoyl-sn-glycerol + UDPglucose <-> H+ + Monoglucosyl-1,2 diisopentadecanoylglycerol + UDP  (cytosol)
   Genes: HMPREF9994_RS09645
   MetaNetX MNXR80531

30. isopentadecanoyl-UDP-glucosyltransferase (diglucosyl)
   Monoglucosyl-1,2 diisopentadecanoylglycerol + UDPglucose <-> Diglucosyl-1,2 diisopentadecanoylglycerol + H+ + UDP  (cytosol)
   Genes: HMPREF9994_RS09645
   MetaNetX MNXR80522

31. isopentadecanoyl-lipoteichoic acid synthesis (n=24), linked, unsubstituted, EC 2.7.8.12
   24 CDPglycerol + Diglucosyl-1,2 diisopentadecanoylglycerol <-> 24 CMP + 24 H+ + Isopentadecanoyllipoteichoic acid (n=24), linked, unsubstituted  (cytosol)
   Genes: HMPREF9994_RS05235
   MetaNetX MNXR28752

32. Isopentadecanoyl-lipoteichoic acid synthesis n=24 linked glucose substituted
   Isopentadecanoyllipoteichoic acid (n=24), linked, unsubstituted + 24 UDPglucose <-> 24 H+ + Isopentadecanoyllipoteichoic acid (n=24), linked, glucose substituted + 24 UDP  (cytosol)
   Genes: HMPREF9994_RS04180 or HMPREF9994_RS10370
   MetaNetX MNXR80540

33. Isopentadecanoyl-lipoteichoic acid synthesis n=24 unlinked D-alanine substituted
   24 D-alanine + 24 ATP + Isopentadecanoyllipoteichoic acid (n=24), linked, unsubstituted -> 24 AMP + 24 H2O + Isopentadecanoyllipoteichoic acid (n=24), linked, D-alanine substituted + 24 Diphosphate  (cytosol)
   Genes: HMPREF9994_RS01860
   MetaNetX MNXR28779

34. isopentadecanoyl-lipoteichoic acid synthesis (n=24), linked, N-acetylglucosamine substituted, EC 2.7.8.-
   Isopentadecanoyllipoteichoic acid (n=24), linked, unsubstituted + 24 UDP-N-acetyl-alpha-D-glucosamine(2-) <-> 24 H+ + Isopentadecanoyllipoteichoic acid (n=24), linked, N-acetyl-D-glucosamine + 24 UDP  (cytosol)
   Genes: HMPREF9994_RS01395
   MetaNetX MNXR67460

35. isotetradecanoyl-UDP-glucosyltransferase (monoglucosyl)
   1,2-Diisotetradecanoyl-sn-glycerol + UDPglucose <-> H+ + Monoglucosyl-1,2 diisotetradecanoylglycerol + UDP  (cytosol)
   Genes: HMPREF9994_RS09645
   MetaNetX MNXR80530

36. isotetradecanoyl-UDP-glucosyltransferase (diglucosyl)
   Monoglucosyl-1,2 diisotetradecanoylglycerol + UDPglucose <-> Diglucosyl-1,2 diisotetradecanoylglycerol + H+ + UDP  (cytosol)
   Genes: HMPREF9994_RS09645
   MetaNetX MNXR80521

37. isotetradecanoyl-lipoteichoic acid synthesis (n=24), linked, unsubstituted, EC 2.7.8.12
   24 CDPglycerol + Diglucosyl-1,2 diisotetradecanoylglycerol <-> 24 CMP + 24 H+ + Isotetradecanoyllipoteichoic acid (n=24), linked, unsubstituted  (cytosol)
   Genes: HMPREF9994_RS05235
   MetaNetX MNXR28751

38. Isotetradecanoyl-lipoteichoic acid synthesis n=24 linked glucose substituted
   Isotetradecanoyllipoteichoic acid (n=24), linked, unsubstituted + 24 UDPglucose <-> 24 H+ + Isotetradecanoyllipoteichoic acid (n=24), linked, glucose substituted + 24 UDP  (cytosol)
   Genes: HMPREF9994_RS04180 or HMPREF9994_RS10370
   MetaNetX MNXR80539

39. Isotetradecanoyl-lipoteichoic acid synthesis n=24 unlinked D-alanine substituted
   24 D-alanine + 24 ATP + Isotetradecanoyllipoteichoic acid (n=24), linked, unsubstituted -> 24 AMP + 24 H2O + Isotetradecanoyllipoteichoic acid (n=24), linked, D-alanine substituted + 24 Diphosphate  (cytosol)
   Genes: HMPREF9994_RS01860
   MetaNetX MNXR28778

40. isotetradecanoyl-lipoteichoic acid synthesis (n=24), linked, N-acetylglucosamine substituted, EC 2.7.8.-
   Isotetradecanoyllipoteichoic acid (n=24), linked, unsubstituted + 24 UDP-N-acetyl-alpha-D-glucosamine(2-) <-> 24 H+ + Isotetradecanoyllipoteichoic acid (n=24), linked, N-acetyl-D-glucosamine + 24 UDP  (cytosol)
   Genes: HMPREF9994_RS01395
   MetaNetX MNXR67459

41. isohexadecanoyl-UDP-glucosyltransferase (monoglucosyl)
   1,2-Diisohexadecanoyl-sn-glycerol + UDPglucose <-> H+ + Monoglucosyl-1,2 diisohexadecanoylglycerol + UDP  (cytosol)
   Genes: HMPREF9994_RS09645
   MetaNetX MNXR80533

42. isohexadecanoyl-UDP-glucosyltransferase (diglucosyl)
   Monoglucosyl-1,2 diisohexadecanoylglycerol + UDPglucose <-> Diglucosyl-1,2 diisohexadecanoylglycerol + H+ + UDP  (cytosol)
   Genes: HMPREF9994_RS09645
   MetaNetX MNXR80524

43. isohexadecanoyl-lipoteichoic acid synthesis (n=24), linked, unsubstituted, EC 2.7.8.12
   24 CDPglycerol + Diglucosyl-1,2 diisohexadecanoylglycerol <-> 24 CMP + 24 H+ + Isohexadecanoyllipoteichoic acid (n=24), linked, unsubstituted  (cytosol)
   Genes: HMPREF9994_RS05235
   MetaNetX MNXR28754

44. Isohexadecanoyl-lipoteichoic acid synthesis n=24 linked glucose substituted
   Isohexadecanoyllipoteichoic acid (n=24), linked, unsubstituted + 24 UDPglucose <-> 24 H+ + Isohexadecanoyllipoteichoic acid (n=24), linked, glucose substituted + 24 UDP  (cytosol)
   Genes: HMPREF9994_RS10370 or HMPREF9994_RS04180
   MetaNetX MNXR80542

45. Isohexadecanoyl-lipoteichoic acid synthesis n=24 unlinked D-alanine substituted
   24 D-alanine + 24 ATP + Isohexadecanoyllipoteichoic acid (n=24), linked, unsubstituted -> 24 AMP + 24 H2O + Isohexadecanoyllipoteichoic acid (n=24), linked, D-alanine substituted + 24 Diphosphate  (cytosol)
   Genes: HMPREF9994_RS01860
   MetaNetX MNXR28781

46. isohexadecanoyl-lipoteichoic acid synthesis (n=24), linked, N-acetylglucosamine substituted, EC 2.7.8.-
   Isohexadecanoyllipoteichoic acid (n=24), linked, unsubstituted + 24 UDP-N-acetyl-alpha-D-glucosamine(2-) <-> 24 H+ + Isohexadecanoyllipoteichoic acid (n=24), linked, N-acetyl-D-glucosamine + 24 UDP  (cytosol)
   Genes: HMPREF9994_RS01395
   MetaNetX MNXR67462

47. Myristoyl-UDP-glucosyltransferase monoglucosyl
   1,2-Diacyl-sn-glycerol (ditetradecanoyl, n-C14:0) + UDPglucose <-> H+ + Monoglucosyl-1,2 dimyristoylglycerol + UDP  (cytosol)
   Genes: HMPREF9994_RS09645
   MetaNetX MNXR80526

48. Myristoyl-UDP-glucosyltransferase diglucosyl
   Monoglucosyl-1,2 dimyristoylglycerol + UDPglucose <-> Diglucosyl-1,2 dimyristoylglycerol + H+ + UDP  (cytosol)
   Genes: HMPREF9994_RS09645
   MetaNetX MNXR80517

49. myristoyl-lipoteichoic acid synthesis (n=24), linked, unsubstituted, EC 2.7.8.12
   24 CDPglycerol + Diglucosyl-1,2 dimyristoylglycerol <-> 24 CMP + 24 H+ + Myristoyllipoteichoic acid (n=24), linked, unsubstituted  (cytosol)
   Genes: HMPREF9994_RS05235
   MetaNetX MNXR28747

50. Myristoyl-lipoteichoic acid synthesis n=24 linked glucose substituted
   Myristoyllipoteichoic acid (n=24), linked, unsubstituted + 24 UDPglucose <-> 24 H+ + Myristoyllipoteichoic acid (n=24), linked, glucose substituted + 24 UDP  (cytosol)
   Genes: HMPREF9994_RS10370 or HMPREF9994_RS04180
   MetaNetX MNXR80535

51. Myristoyl-lipoteichoic acid synthesis n=24 unlinked D-alanine substituted
   24 D-alanine + 24 ATP + Myristoyllipoteichoic acid (n=24), linked, unsubstituted -> 24 AMP + 24 H2O + Myristoyllipoteichoic acid (n=24), linked, D-alanine substituted + 24 Diphosphate  (cytosol)
   Genes: HMPREF9994_RS01860
   MetaNetX MNXR94336

52. myristoyl-lipoteichoic acid synthesis (n=24), linked, N-acetylglucosamine substituted, EC 2.7.8.-
   Myristoyllipoteichoic acid (n=24), linked, unsubstituted + 24 UDP-N-acetyl-alpha-D-glucosamine(2-) <-> 24 H+ + Myristoyllipoteichoic acid (n=24), linked, N-acetyl-D-glucosamine + 24 UDP  (cytosol)
   Genes: HMPREF9994_RS01395
   MetaNetX MNXR67455

53. phosphoglucosamine mutase, EC 5.4.2.10
   D-Glucosamine 1-phosphate <-> D-Glucosamine 6-phosphate  (cytosol)
   Genes: 979200.3.1161_3.peg or 979200.3.1999_3.peg
   MetaNetX MNXR4183

54. Palmitoyl-UDP-glucosyltransferase monoglucosyl
   1,2-Diacyl-sn-glycerol (dihexadecanoyl, n-C16:0) + UDPglucose <-> H+ + Monoglucosyl-1,2 dipalmitoylglycerol + UDP  (cytosol)
   Genes: HMPREF9994_RS09645
   MetaNetX MNXR80525

55. Palmitoyl-UDP-glucosyltransferase diglucosyl
   Monoglucosyl-1,2 dipalmitoylglycerol + UDPglucose <-> Diglucosyl-1,2 dipalmitoylglycerol + H+ + UDP  (cytosol)
   Genes: HMPREF9994_RS09645
   MetaNetX MNXR80516

56. palmitoyl-lipoteichoic acid synthesis (n=24), linked, unsubstituted, EC 2.7.8.12
   24 CDPglycerol + Diglucosyl-1,2 dipalmitoylglycerol <-> 24 CMP + 24 H+ + Palmitoyllipoteichoic acid (n=24), linked, unsubstituted  (cytosol)
   Genes: HMPREF9994_RS05235
   MetaNetX MNXR28746

57. Palmitoyl-lipoteichoic acid synthesis n=24 linked glucose substituted
   Palmitoyllipoteichoic acid (n=24), linked, unsubstituted + 24 UDPglucose <-> 24 H+ + Palmitoyllipoteichoic acid (n=24), linked, glucose substituted + 24 UDP  (cytosol)
   Genes: HMPREF9994_RS04180 or HMPREF9994_RS10370
   MetaNetX MNXR80534

58. Palmitoyl-lipoteichoic acid synthesis n=24 unlinked D-alanine substituted
   24 D-alanine + 24 ATP + Palmitoyllipoteichoic acid (n=24), linked, unsubstituted -> 24 AMP + 24 H2O + Palmitoyllipoteichoic acid (n=24), linked, D-alanine substituted + 24 Diphosphate  (cytosol)
   Genes: HMPREF9994_RS01860
   MetaNetX MNXR28773

59. palmitoyl-lipoteichoic acid synthesis (n=24), linked, N-acetylglucosamine substituted, EC 2.7.8.-
   Palmitoyllipoteichoic acid (n=24), linked, unsubstituted + 24 UDP-N-acetyl-alpha-D-glucosamine(2-) <-> 24 H+ + Palmitoyllipoteichoic acid (n=24), linked, N-acetyl-D-glucosamine + 24 UDP  (cytosol)
   Genes: HMPREF9994_RS01395
   MetaNetX MNXR67454

60. Stearoyl-glycerol-3-phosphate O-acyltransferase
   Glycerol 3-phosphate + Stearoyl-CoA (n-C18:0CoA) -> 1-octadecanoyl-sn-glycerol 3-phosphate + CoA  (cytosol)
   Genes: plsY [WP_002439653.1] or (HMPREF9994_RS11055 and HMPREF9994_RS08690)
   MetaNetX MNXR92341

61. Stearoyl-UDP-glucosyltransferase monoglucosyl
   1,2-Diacyl-sn-glycerol (dioctadecanoyl, n-C18:0) + UDPglucose -> H+ + Monoglucosyl-1,2 distearoylglycerol + UDP  (cytosol)
   Genes: HMPREF9994_RS09645
   MetaNetX MNXR94335

62. Stearoyl-UDP-glucosyltransferase diglucosyl
   Monoglucosyl-1,2 distearoylglycerol + UDPglucose -> Diglucosyl-1,2 distearoylglycerol + H+ + UDP  (cytosol)
   Genes: HMPREF9994_RS09645
   MetaNetX MNXR80518

63. stearoyl-lipoteichoic acid synthesis (n=24), linked, unsubstituted, EC 2.7.8.12
   24 CDPglycerol + Diglucosyl-1,2 distearoylglycerol <-> 24 CMP + 24 H+ + Stearoyllipoteichoic acid (n=24), linked, unsubstituted  (cytosol)
   Genes: HMPREF9994_RS05235
   MetaNetX MNXR28748

64. Stearoyl-lipoteichoic acsd synthesis n=24 linked glucose substituted
   Stearoyllipoteichoic acid (n=24), linked, unsubstituted + 24 UDPglucose <-> 24 H+ + Stearoyllipoteichoic acid (n=24), linked, glucose substituted + 24 UDP  (cytosol)
   Genes: HMPREF9994_RS10370 or HMPREF9994_RS04180
   MetaNetX MNXR80536

65. Stearoyl-lipoteichoic acid synthesis n=24 unlinked D-alanine substituted
   24 D-alanine + 24 ATP + Stearoyllipoteichoic acid (n=24), linked, unsubstituted -> 24 AMP + 24 H2O + 24 Diphosphate + Stearoyllipoteichoic acid (n=24), linked, D-alanine substituted  (cytosol)
   Genes: HMPREF9994_RS01860
   MetaNetX MNXR28775

66. stearoyl-lipoteichoic acid synthesis (n=24), linked, N-acetylglucosamine substituted, EC 2.7.8.-
   Stearoyllipoteichoic acid (n=24), linked, unsubstituted + 24 UDP-N-acetyl-alpha-D-glucosamine(2-) <-> 24 H+ + Stearoyllipoteichoic acid (n=24), linked, N-acetyl-D-glucosamine + 24 UDP  (cytosol)
   Genes: HMPREF9994_RS01395
   MetaNetX MNXR67456

67. Tetradecanoyl-CoA(myristoyl)-glycerol-3-phosphate O-acyltransferase
   Glycerol 3-phosphate + Tetradecanoyl-CoA (n-C14:0CoA) <-> 1-tetradecanoyl-sn-glycerol 3-phosphate + CoA  (cytosol)
   Genes: plsY [WP_002439653.1] or (HMPREF9994_RS08690 and HMPREF9994_RS11055)
   MetaNetX MNXR28660

68. anteisopentadecanoyl-lipoteichoic acid synthesis (n=24), linked, unsubstituted, EC 2.7.8.12
   24 CDPglycerol + Diglucosyl-1,2 dianteisopentadecanoylglycerol <-> Anteisopentadecanoyllipoteichoic acid (n=24), linked, unsubstituted + 24 CMP + 24 H+  (cytosol)
   Genes: HMPREF9994_RS05235
   MetaNetX MNXR28753

69. Anteisopentadecanoyl-lipoteichoic acid synthesis n=24 linked glucose substituted
   Anteisopentadecanoyllipoteichoic acid (n=24), linked, unsubstituted + 24 UDPglucose <-> Anteisopentadecanoyllipoteichoic acid (n=24), linked, glucose substituted + 24 H+ + 24 UDP  (cytosol)
   Genes: HMPREF9994_RS04180 or HMPREF9994_RS10370
   MetaNetX MNXR80541

70. Anteisopentadecanoyl-lipoteichoic acid synthesis n=24 unlinked D-alanine substituted
   Anteisopentadecanoyllipoteichoic acid (n=24), linked, unsubstituted + 24 D-alanine + 24 ATP -> Anteisopentadecanoyllipoteichoic acid (n=24), linked, D-alanine substituted + 24 AMP + 24 H2O + 24 Diphosphate  (cytosol)
   Genes: HMPREF9994_RS01860
   MetaNetX MNXR80543

71. anteisopentadecanoyl-lipoteichoic acid synthesis (n=24), linked, N-acetylglucosamine substituted, EC 2.7.8.-
   Anteisopentadecanoyllipoteichoic acid (n=24), linked, unsubstituted + 24 UDP-N-acetyl-alpha-D-glucosamine(2-) <-> Anteisopentadecanoyllipoteichoic acid (n=24), linked, N-acetyl-D-glucosamine + 24 H+ + 24 UDP  (cytosol)
   Genes: HMPREF9994_RS01395
   MetaNetX MNXR67461

72. anteisoheptadecanoyl-lipoteichoic acid synthesis (n=24), linked, unsubstituted, EC 2.7.8.12
   24 CDPglycerol + Diglucosyl-1,2 dianteisoheptadecanoylglycerol <-> Anteisoheptadecanoyllipoteichoic acid (n=24), linked, unsubstituted + 24 CMP + 24 H+  (cytosol)
   Genes: HMPREF9994_RS05235
   MetaNetX MNXR28750

73. Anteisoheptadecanoyl-lipoteichoic acid synthesis n=24 linked glucose substituted
   Anteisoheptadecanoyllipoteichoic acid (n=24), linked, unsubstituted + 24 UDPglucose <-> Anteisoheptadecanoyllipoteichoic acid (n=24), linked, glucose substituted + 24 H+ + 24 UDP  (cytosol)
   Genes: HMPREF9994_RS04180 or HMPREF9994_RS10370
   MetaNetX MNXR80538

74. Anteisoheptadecanoyl-lipoteichoic acid synthesis n=24 unlinked D-alanine substituted
   Anteisoheptadecanoyllipoteichoic acid (n=24), linked, unsubstituted + 24 D-alanine + 24 ATP -> Anteisoheptadecanoyllipoteichoic acid (n=24), linked, D-alanine substituted + 24 AMP + 24 H2O + 24 Diphosphate  (cytosol)
   Genes: HMPREF9994_RS01860
   MetaNetX MNXR28777

75. anteisoheptadecanoyl-lipoteichoic acid synthesis (n=24), linked, N-acetylglucosamine substituted, EC 2.7.8.-
   Anteisoheptadecanoyllipoteichoic acid (n=24), linked, unsubstituted + 24 UDP-N-acetyl-alpha-D-glucosamine(2-) <-> Anteisoheptadecanoyllipoteichoic acid (n=24), linked, N-acetyl-D-glucosamine + 24 H+ + 24 UDP  (cytosol)
   Genes: HMPREF9994_RS01395
   MetaNetX MNXR67458

76. UDP-N-acetylenolpyruvoylglucosamine reductase, EC 1.1.1.158
   H+ + NADPH + UDP-N-acetyl-3-O-(1-carboxyvinyl)-D-glucosamine -> NADP+ + UDP-N-acetylmuramate  (cytosol)
   Genes: HMPREF9994_RS01355 or murB [WP_001829600.1]
   MetaNetX MNXR55988

77. UDP-N-acetylmuramoyl-L-alanine synthetase, EC 6.3.2.8
   L-alanine + ATP + UDP-N-acetylmuramate -> ADP + H+ + phosphate + UDP-N-acetylmuramoyl-L-alanine  (cytosol)
   Genes: HMPREF9994_RS01950 or murT [WP_001830445.1]
   MetaNetX MNXR55986

78. UDP-N-acetylmuramoyl-L-alanyl-D-glutamate synthetase, EC 6.3.2.9
   ATP + D-Glutamate + UDP-N-acetylmuramoyl-L-alanine -> ADP + H+ + phosphate + UDP-N-acetylmuramoyl-L-alanyl-D-glutamate  (cytosol)
   Genes: murD [WP_001830127.1] or HMPREF9994_RS08475
   MetaNetX MNXR5205

79. UDP-N-acetylmuramoyl-L-alanyl-D-glutamate:L-lysine ligase
   ATP + L-lysine + UDP-N-acetylmuramoyl-L-alanyl-D-glutamate <-> ADP + H+ + phosphate + UDP-N-acetylmuramoyl-L-alanyl-alpha-D-glutamyl-L-lysine  (cytosol)
   Genes: HMPREF9994_RS07115 or EQW00_RS06500 [WP_001831001.1]

80. UDP-N-acetylmuramoyl-L-alanyl-D-glutamyl-meso-2,6-diaminopimelate synthetase, EC 6.3.2.13
   meso-2,6-Diaminoheptanedioate + ATP + UDP-N-acetylmuramoyl-L-alanyl-D-glutamate -> ADP + H+ + phosphate + UDP-N-acetylmuramoyl-L-alanyl-D-gamma-glutamyl-meso-2,6-diaminopimelate  (cytosol)
   MetaNetX MNXR5186

81. UDP-N-acetylmuramoyl-L-alanyl-D-glutamyl-meso-2,6-diaminopimeloyl-D-alanyl-D-alanine synthetase, EC 6.3.2.15
   D-Alanyl-D-alanine + ATP + UDP-N-acetylmuramoyl-L-alanyl-D-gamma-glutamyl-meso-2,6-diaminopimelate -> ADP + H+ + phosphate + UDP-N-acetylmuramoyl-L-alanyl-D-glutamyl-meso-2,6-diaminopimeloyl-D-alanyl-D-alanine  (cytosol)
   Genes: EQW00_RS04300 [WP_002457113.1]
   MetaNetX MNXR5251

82. Undecaprenyl diphosphate synthase, EC 2.5.1.31
   Farnesyl diphosphate + 8 Isopentenyl diphosphate -> 8 Diphosphate + Undecaprenyl diphosphate  (cytosol)
   Genes: HMPREF9994_RS08835
   MetaNetX MNXR55990

83. URFGTT, EC 2.1.1.-
   2-Octaprenyl-6-methoxy-1,4-benzoquinone + S-Adenosyl-L-methionine -> 2-Octaprenyl-3-methyl-6-methoxy-1,4-benzoquinone + S-Adenosyl-L-homocysteine + H+  (cytosol)
   Genes: 979200.3.797_13.peg
   MetaNetX MNXR56039